One subsystem of Path2Models BMID000000141896, a genome-scale metabolic model of Deinococcus maricopensis (strain DSM 21211 / LMG 22137 / NRRL B-23946 / LB-34): 1 reaction and 1 gene.
The model assigns no subsystems; reactions are grouped by the KEGG pathway of their KEGG reaction, so a group may be only a fragment of its pathway. Arrows are two-way because the pipeline did not curate directions.

1. sedoheptulose-7-phosphate:D-glyceraldehyde-3-phosphate glycolaldehydetransferase, EC 2.2.1.-, 2.2.1.1
   sedoheptulose 7-phosphate(2-) + 1-deoxy-1-imino-D-erythrose 4-phosphate <-> 3-amino-3-deoxy-D-fructose 6-phosphate + D-ribose 5-phosphate  (intracellular)
   Genes: Deima_0530
   KEGG R06590

Subsystem: Biosynthesis of ansamycins